One carbon pool by folate - Massilia sp. B-10
KEGG pathway masb00670
Organism: Massilia sp. B-10 (Prokaryotes > Bacteria > Pseudomonadati > Pseudomonadota)
Derived from the reference map by orthology, which does not show that the pathway is active here.
Only part of this genome's gene assignments is listed here.
Class: Metabolism > Metabolism of cofactors and vitamins

Genes:
- gcvP (LP420_37590): glycine cleavage system P protein (glycine dehydrogenase) [K00281; EC 1.4.4.2]
- gcvH (LP420_37605): glycine cleavage system H protein [K02437]
